A KEGG organism pathway
Organism: Megalobrama amblycephala (Wuchang bream) (Eukaryotes > Animals > Fishes > Cypriniformes) (part 13 of 14)
Projected from a reference pathway through KEGG orthologs, so not all of it need apply to this organism.

[Further reactions]
Vitamin K1 epoxide <=> Phylloquinol. Gla protein + Vitamin K1 epoxide + H2O <=> Gla protein precursor + Phylloquinol + CO2 + Oxygen (R05144, EC 4.1.1.90). Catalysed by vitamin K-dependent gamma-carboxylase: ggcx (125256553).
2-Hydroxyglutarate <=> 2-Oxoglutarate. 2-Hydroxyglutarate + FAD <=> 2-Oxoglutarate + FADH2 (R03534, EC 1.1.99.2). Catalysed by 2-hydroxyglutarate dehydrogenase: l2hgdh (125277305).
Carbamate <=> Carbamoyl phosphate. ATP + Carbamate <=> ADP + Carbamoyl phosphate (R01395, EC 6.3.5.5). Catalysed by carbamoyl-phosphate synthase / aspartate carbamoyltransferase / dihydroorotase: cad.
L-Selenocysteine <=> L-Alanine + Hydrogen selenide. L-Selenocysteine + Reduced acceptor <=> Hydrogen selenide + L-Alanine + Acceptor (R03599, EC 4.4.1.16). Catalysed by selenocysteine lyase: scly (125273896).
Hydrogen selenide <=> Selenophosphoric acid. ATP + Hydrogen selenide + H2O <=> AMP + Selenophosphoric acid + Orthophosphate (R03595, EC 2.7.9.3). Catalysed by selenide, water dikinase: sephs1 (125253713), sephs3 (125259718).
Selenophosphoric acid <=> L-Selenocysteinyl-tRNA(Sec). O-Phosphoseryl-tRNA(Sec) + Selenophosphoric acid + H2O <=> L-Selenocysteinyl-tRNA(Sec) + 2 Orthophosphate (R08224, EC 2.9.1.2). Catalysed by O-phospho-L-seryl-tRNASec:L-selenocysteinyl-tRNA synthase: sepsecs (125265221).
Linoleate <=> Phosphatidylcholine. Phosphatidylcholine + H2O <=> 1-Acyl-sn-glycero-3-phosphocholine + Linoleate (R07064, EC 3.1.1.4). Catalysed by secretory phospholipase A2: proca1, pla2g3, pla2g10, pla2g12b, 125280058, 125280061, 125280062, 125280063; phospholipase B1, membrane-associated: plb1; cytosolic phospholipase A2: 125245073, 125246655, pla2g4aa, 125261869, 125261870, 125262001, 125266030, 125266031, 125266034, 125266162, 125266251, 125266252, 125266253, 125266254, 125266255, 125266256, 125266257, 125266258, 125266259, 125266261, 125266268, 125266277, 125266278, 125266279, 125266336, pla2g4f.2, pla2g4f.1, pla2g4ab; calcium-independent phospholipase A2: pla2g6; HRAS-like suppressor 3: 125258879, 125259348, 125274627.
Glutaminyl-tRNA <=> L-Glutamine. ATP + L-Glutamine + tRNA(Gln) <=> AMP + Diphosphate + Glutaminyl-tRNA (R03652, EC 6.1.1.18). Catalysed by glutaminyl-tRNA synthetase: qars1 (125280260).
L-Dopachrome <=> 5,6-Dihydroxyindole-2-carboxylate (R03673, EC 5.3.3.12). Catalysed by dopachrome tautomerase: dct (125270888).
5,6-Dihydroxyindole-2-carboxylate <=> 5,6-Indolequinone-2-carboxylic acid. 2 5,6-Dihydroxyindole-2-carboxylate + Oxygen <=> 2 5,6-Indolequinone-2-carboxylic acid + 2 H2O (R08965, EC 1.14.18.-). Catalysed by tyrosinase-related protein 1: tyrp1a (125265890), tyrp1b (125272583).
5,6-Dihydroxyindole <=> Indole-5,6-quinone. 2 5,6-Dihydroxyindole + Oxygen <=> 2 Indole-5,6-quinone + 2 H2O (R04884, EC 1.14.18.1). Catalysed by tyrosinase: tyr.
2-Dehydro-3-deoxy-L-fuconate <=> L-Fuconate. L-Fuconate <=> 2-Dehydro-3-deoxy-L-fuconate + H2O (R03688, EC 4.2.1.68). Catalysed by L-fuconate dehydratase: enosf1 (125265826).
Aminoacetone <=> Methylglyoxal. Aminoacetone + H2O + Oxygen <=> Methylglyoxal + Ammonia + Hydrogen peroxide (R02529, EC 1.4.3.21, 1.4.3.4). Catalysed by monoamine oxidase: si:ch211-127i16.2, maoa; primary-amine oxidase: aoc2.
Linoleoyl-CoA <=> gamma-Linolenoyl-CoA. Linoleoyl-CoA + 2 Ferrocytochrome b5 + Oxygen + 2 H+ <=> gamma-Linolenoyl-CoA + 2 Ferricytochrome b5 + 2 H2O (R03814, EC 1.14.19.3). Catalysed by acyl-CoA 6-desaturase (Delta-6 desaturase): fads2 (125246733).
Phylloquinone <=> Phylloquinol. Phylloquinone + NADH + H+ <=> Phylloquinol + NAD+ (R03816, EC 1.6.5.2). Catalysed by NAD(P)H dehydrogenase (quinone): nqo1, 125270427, 125270432.
Tryparedoxin <=> Tryparedoxin disulfide. 2'-Deoxyribonucleoside diphosphate + Tryparedoxin disulfide + H2O <=> Ribonucleoside diphosphate + Tryparedoxin (R08363, EC 1.17.4.1). Catalysed by ribonucleoside-diphosphate reductase subunit M1: rrm1; ribonucleoside-diphosphate reductase subunit M2: rrm2b, 125277824.
Protein lysine <=> Protein N6-methyl-L-lysine. Protein lysine + S-Adenosyl-L-methionine <=> Protein N6-methyl-L-lysine + S-Adenosyl-L-homocysteine (R03875, EC 2.1.1.354, 2.1.1.355, 2.1.1.356, 2.1.1.357, 2.1.1.359, 2.1.1.360, 2.1.1.361, 2.1.1.364, 2.1.1.367, 2.1.1.370, 2.1.1.371, 2.1.1.60). Catalysed by [histone H3]-lysine9 N-methyltransferase (ecotropic virus integration site 1 protein): mecom (125248870); [histone H3]-lysine4 N-trimethyltransferase ASH1L: 125244159, ash1l (125275540); [histone H3]-lysine4 N-trimethyltransferase MLL1: kmt2a (125249738); [histone H3]-lysine4 N-trimethyltransferase MLL2: kmt2d (125259813); [histone H3]-lysine4 N-trimethyltransferase MLL3: kmt2cb (125252002), kmt2ca (125257560); [histone H3]-lysine4 N-trimethyltransferase MLL5: kmt2e (125245495); [histone H3]-lysine9 N-trimethyltransferase SUV39H: suv39h1b (125279861), suv39h1a (125280489); [histone H3]-lysine9 N-trimethyltransferase EHMT: ehmt1b (125252857), ehmt1a (125266726), ehmt2 (125275908); [histone H3]-lysine4 N-trimethyltransferase SETD1: setd1ba (125262333), setd1a (125277583), setd1bb (125280089); [histone H3]-lysine36 N-trimethyltransferase: setd2 (125243135); [histone H3]-lysine36 N-dimethyltransferase NSD2: nsd2 (125276566); [histone H3]-lysine4 N-dimethyltransferase / [histone H3]-lysine27 N-dimethyltransferase: nsd3 (125259226); [histone H3]-lysine4/36 N-trimethyltransferase SMYD: smyd1a (125267856), smyd3 (125268597), smyd2a (125269080), smyd2b (125277722), smyd1b (125279802); [histone H3]-lysine79 N-trimethyltransferase: dot1l (125263799); [histone H4]-lysine20 N-methyltransferase SETD8: kmt5aa (125262448), kmt5ab (125267634); [histone H3]-lysine27 N-trimethyltransferase EZH2: ezh2 (125258300); [histone H3]-lysine4 N-methyltransferase: setd7 (125258654); [histone H3]-lysine9 N-trimethyltransferase PRDM2: prdm2b (125256260), prdm2a (125279790); [histone H3]-lysine36 N-dimethyltransferase SETMAR: setmar (125257094); [histone H3]-lysine4 N-trimethyltransferase MLL4: 125248738, kmt2ba (125275959); [histone H3]-lysine36 N-dimethyltransferase NSD1: nsd1b (125253369), nsd1a (125258751); [histone H3]-lysine27 N-trimethyltransferase EZH1: ezh1 (125271852); [histone H3]-lysine9 N-trimethyltransferase SETDB2: setdb2 (125273173); calmodulin-lysine N-methyltransferase: camkmt (125276769); [histone H4]-lysine20 N-methyltransferase PRDM6: prdm6 (125280692); [histone H3]-lysine4 N-trimethyltransferase PRDM7/9: prdm9 (125255153); [histone H3]-lysine9 N-methyltransferase: prdm16 (125280292).
Protein N6-methyl-L-lysine <=> Protein N6,N6-dimethyl-L-lysine. S-Adenosyl-L-methionine + Protein N6-methyl-L-lysine <=> S-Adenosyl-L-homocysteine + Protein N6,N6-dimethyl-L-lysine (R04866, EC 2.1.1.354, 2.1.1.355, 2.1.1.356, 2.1.1.357, 2.1.1.359, 2.1.1.360, 2.1.1.362, 2.1.1.370, 2.1.1.371, 2.1.1.60). Catalysed by [histone H3]-lysine4 N-trimethyltransferase ASH1L: 125244159, ash1l; [histone H3]-lysine4 N-trimethyltransferase MLL1: kmt2a; [histone H3]-lysine4 N-trimethyltransferase MLL2: kmt2d; [histone H3]-lysine4 N-trimethyltransferase MLL3: kmt2cb, kmt2ca; [histone H3]-lysine4 N-trimethyltransferase MLL5: kmt2e; [histone H3]-lysine9 N-trimethyltransferase SUV39H: suv39h1b, suv39h1a; [histone H3]-lysine9 N-trimethyltransferase EHMT: ehmt1b, ehmt1a, ehmt2; [histone H3]-lysine4 N-trimethyltransferase SETD1: setd1ba, setd1a, setd1bb; [histone H3]-lysine36 N-trimethyltransferase: setd2; [histone H3]-lysine36 N-dimethyltransferase NSD2: nsd2; [histone H3]-lysine4 N-dimethyltransferase / [histone H3]-lysine27 N-dimethyltransferase: nsd3; [histone H3]-lysine4/36 N-trimethyltransferase SMYD: smyd1a, smyd3, smyd2a, smyd2b, smyd1b; [histone H3]-lysine79 N-trimethyltransferase: dot1l; [histone H4]-N-methyl-L-lysine20 N-methyltransferase: kmt5b (125254463); [histone H3]-lysine27 N-trimethyltransferase EZH2: ezh2; [histone H3]-lysine9 N-trimethyltransferase PRDM2: prdm2b, prdm2a; [histone H3]-lysine36 N-dimethyltransferase SETMAR: setmar; [histone H3]-lysine4 N-trimethyltransferase MLL4: 125248738, kmt2ba; [histone H3]-lysine36 N-dimethyltransferase NSD1: nsd1b, nsd1a; [histone H3]-lysine27 N-trimethyltransferase EZH1: ezh1; [histone H3]-lysine9 N-trimethyltransferase SETDB2: setdb2; calmodulin-lysine N-methyltransferase: camkmt; [histone H3]-lysine4 N-trimethyltransferase PRDM7/9: prdm9.
Protein N6,N6-dimethyl-L-lysine <=> Protein N6,N6,N6-trimethyl-L-lysine. S-Adenosyl-L-methionine + Protein N6,N6-dimethyl-L-lysine <=> S-Adenosyl-L-homocysteine + Protein N6,N6,N6-trimethyl-L-lysine (R04867, EC 2.1.1.354, 2.1.1.355, 2.1.1.356, 2.1.1.359, 2.1.1.360, 2.1.1.366, 2.1.1.60). Catalysed by [histone H3]-lysine4 N-trimethyltransferase ASH1L: 125244159, ash1l; [histone H3]-lysine4 N-trimethyltransferase MLL1: kmt2a; [histone H3]-lysine4 N-trimethyltransferase MLL2: kmt2d; [histone H3]-lysine4 N-trimethyltransferase MLL3: kmt2cb, kmt2ca; [histone H3]-lysine4 N-trimethyltransferase MLL5: kmt2e; [histone H3]-lysine9 N-trimethyltransferase SUV39H: suv39h1b, suv39h1a; [histone H3]-lysine9 N-trimethyltransferase EHMT: ehmt1b, ehmt1a, ehmt2; [histone H3]-N6,N6-dimethyl-lysine9 N-methyltransferase: setdb1b (125243644), setdb1a (125275542); [histone H3]-lysine4 N-trimethyltransferase SETD1: setd1ba, setd1a, setd1bb; [histone H3]-lysine36 N-trimethyltransferase: setd2; [histone H3]-lysine36 N-dimethyltransferase NSD2: nsd2; [histone H3]-lysine4 N-dimethyltransferase / [histone H3]-lysine27 N-dimethyltransferase: nsd3; [histone H3]-lysine4/36 N-trimethyltransferase SMYD: smyd1a, smyd3, smyd2a, smyd2b, smyd1b; [histone H3]-lysine79 N-trimethyltransferase: dot1l; [histone H3]-lysine27 N-trimethyltransferase EZH2: ezh2; [histone H3]-lysine9 N-trimethyltransferase PRDM2: prdm2b, prdm2a; [histone H3]-lysine4 N-trimethyltransferase MLL4: 125248738, kmt2ba; [histone H3]-lysine36 N-dimethyltransferase NSD1: nsd1b, nsd1a; [histone H3]-lysine27 N-trimethyltransferase EZH1: ezh1; [histone H3]-lysine9 N-trimethyltransferase SETDB2: setdb2; calmodulin-lysine N-methyltransferase: camkmt; [histone H3]-lysine4 N-trimethyltransferase PRDM7/9: prdm9.
Glutaminyl-tRNA <=> L-Glutamyl-tRNA(Gln). Glutaminyl-tRNA + L-Glutamate + Orthophosphate + ADP <=> L-Glutamyl-tRNA(Gln) + L-Glutamine + ATP + H2O (R03905, EC 6.3.5.7). Catalysed by aspartyl-tRNA(Asn)/glutamyl-tRNA(Gln) amidotransferase subunit A: qrsl1 (125268807); aspartyl-tRNA(Asn)/glutamyl-tRNA(Gln) amidotransferase subunit B: gatb (125272681); aspartyl-tRNA(Asn)/glutamyl-tRNA(Gln) amidotransferase subunit C: gatc (125267194).
Chondroitin <=> Dermatan (R04104, EC 5.1.3.19). Catalysed by chondroitin-glucuronate 5-epimerase: dsela (125250909), 125258216, dse (125277714).
3-Hydroxyisovaleryl-CoA <=> 3-Methylcrotonyl-CoA. 3-Hydroxyisovaleryl-CoA <=> 3-Methylcrotonyl-CoA + H2O (R04137, EC 4.2.1.17). Catalysed by enoyl-CoA hydratase: echs1; enoyl-CoA hydratase / 3-hydroxyacyl-CoA dehydrogenase / 3,2-trans-enoyl-CoA isomerase: ehhadh; enoyl-CoA hydratase / long-chain 3-hydroxyacyl-CoA dehydrogenase: hadhab, hadhaa.
2-Acyl-1-alkyl-sn-glycero-3-phosphate <=> 1-Alkyl-2-acylglycerol. 2-Acyl-1-alkyl-sn-glycero-3-phosphate + H2O <=> 1-Alkyl-2-acylglycerol + Orthophosphate (R04162, EC 3.1.3.4). Catalysed by phospholipid phosphatase: plpp2a, ppap2d, plpp1a, plpp2b, plpp3, plpp1b.
Globoside <=> alpha-D-Galactosyl-(1->4)-beta-D-galactosyl-(1->4)-beta-D-glucosyl-(1<->1)-ceramide. alpha-D-Galactosyl-(1->4)-beta-D-galactosyl-(1->4)-beta-D-glucosyl-(1<->1)-ceramide + N-Acetyl-D-galactosamine <=> Globoside + H2O (R04184, EC 3.2.1.52). Catalysed by hexosaminidase: hexa, hexb.
alpha-D-Galactosyl-(1->4)-beta-D-galactosyl-(1->4)-beta-D-glucosyl-(1<->1)-ceramide <=> Lactosylceramide. alpha-D-Galactosyl-(1->4)-beta-D-galactosyl-(1->4)-beta-D-glucosyl-(1<->1)-ceramide + H2O <=> D-Galactose + Lactosylceramide (R03618, EC 3.2.1.22). Catalysed by alpha-galactosidase: gla.
(2S,3S)-3-Hydroxy-2-methylbutanoyl-CoA <=> 2-Methylacetoacetyl-CoA. (2S,3S)-3-Hydroxy-2-methylbutanoyl-CoA + NAD+ <=> 2-Methylacetoacetyl-CoA + NADH + H+ (R04203, EC 1.1.1.178, 1.1.1.35). Catalysed by 3-hydroxyacyl-CoA dehydrogenase: hadh; enoyl-CoA hydratase / 3-hydroxyacyl-CoA dehydrogenase / 3,2-trans-enoyl-CoA isomerase: ehhadh; 3-hydroxyacyl-CoA dehydrogenase / 3-hydroxy-2-methylbutyryl-CoA dehydrogenase: hsd17b10 (125260492).
(2S,3S)-3-Hydroxy-2-methylbutanoyl-CoA <=> 2-Methylbut-2-enoyl-CoA. (2S,3S)-3-Hydroxy-2-methylbutanoyl-CoA <=> 2-Methylbut-2-enoyl-CoA + H2O (R04204, EC 4.2.1.17). Catalysed by enoyl-CoA hydratase: echs1; enoyl-CoA hydratase / 3-hydroxyacyl-CoA dehydrogenase / 3,2-trans-enoyl-CoA isomerase: ehhadh; enoyl-CoA hydratase / long-chain 3-hydroxyacyl-CoA dehydrogenase: hadhab, hadhaa.
2-Methylbut-2-enoyl-CoA <=> (S)-2-Methylbutanoyl-CoA. (S)-2-Methylbutanoyl-CoA + Acceptor <=> 2-Methylbut-2-enoyl-CoA + Reduced acceptor (R03172, EC 1.3.8.1, 1.3.8.5, 1.3.8.7). Catalysed by butyryl-CoA dehydrogenase: acads; acyl-CoA dehydrogenase: acadm; short-chain 2-methylacyl-CoA dehydrogenase: acadsb.
2-Aminoethylphosphonate <=> CMP-2-aminoethylphosphonate. CTP + 2-Aminoethylphosphonate <=> Diphosphate + CMP-2-aminoethylphosphonate (R04247, EC 2.7.7.14). Catalysed by ethanolamine-phosphate cytidylyltransferase: pcyt2, 125268576.
CMP-2-aminoethylphosphonate <=> Diacylglyceryl-2-aminoethylphosphonate. CMP-2-aminoethylphosphonate + 1,2-Diacyl-sn-glycerol <=> CMP + Diacylglyceryl-2-aminoethylphosphonate (R04920, EC 2.7.8.1). Catalysed by ethanolaminephosphotransferase: selenoi; choline/ethanolamine phosphotransferase: cept1b, cept1a.
trans-3-Hydroxy-L-proline <=> 1-Pyrroline-2-carboxylate. trans-3-Hydroxy-L-proline <=> 1-Pyrroline-2-carboxylate + H2O (R04374, EC 4.2.1.77). Catalysed by trans-L-3-hydroxyproline dehydratase: 125277989.
1-(1-Alkenyl)-sn-glycero-3-phosphoethanolamine <=> O-1-Alk-1-enyl-2-acyl-sn-glycero-3-phosphoethanolamine. Acyl-CoA + 1-(1-Alkenyl)-sn-glycero-3-phosphoethanolamine <=> CoA + O-1-Alk-1-enyl-2-acyl-sn-glycero-3-phosphoethanolamine (R04413, EC 2.3.1.121). Catalysed by lysophospholipid acyltransferase: lpcat4.
O-1-Alk-1-enyl-2-acyl-sn-glycero-3-phosphoethanolamine <=> 1-Alkyl-2-acylglycerophosphoethanolamine. 1-Alkyl-2-acylglycerophosphoethanolamine + 2 Ferrocytochrome b5 + Oxygen + 2 H+ <=> O-1-Alk-1-enyl-2-acyl-sn-glycero-3-phosphoethanolamine + 2 Ferricytochrome b5 + 2 H2O (R04571, EC 1.14.19.77). Catalysed by plasmanylethanolamine desaturase: peds1a (125253853), peds1b (125279730).
O-1-Alk-1-enyl-2-acyl-sn-glycero-3-phosphoethanolamine <=> 1-Alkenyl-2-acylglycerol. O-1-Alk-1-enyl-2-acyl-sn-glycero-3-phosphoethanolamine + CMP <=> 1-Alkenyl-2-acylglycerol + CDP-ethanolamine (R07384, EC 2.7.8.1). Catalysed by ethanolaminephosphotransferase: selenoi; choline/ethanolamine phosphotransferase: cept1b, cept1a.
O-1-Alk-1-enyl-2-acyl-sn-glycero-3-phosphoethanolamine <=> 2-Acyl-1-(1-alkenyl)-sn-glycero-3-phosphate. O-1-Alk-1-enyl-2-acyl-sn-glycero-3-phosphoethanolamine + H2O <=> 2-Acyl-1-(1-alkenyl)-sn-glycero-3-phosphate + Ethanolamine (R07385, EC 3.1.4.4). Catalysed by phospholipase D1/2: pld1a, pld1b, pld2, si:ch211-168k14.2; phospholipase D3/4: pld3, 125269262.
Phosphatidylinositol-3,4,5-trisphosphate <=> 1-Phosphatidyl-D-myo-inositol 4,5-bisphosphate. Phosphatidylinositol-3,4,5-trisphosphate + H2O <=> 1-Phosphatidyl-D-myo-inositol 4,5-bisphosphate + Orthophosphate (R04513, EC 3.1.3.67). Catalysed by phosphatidylinositol-3,4,5-trisphosphate 3-phosphatase and dual-specificity protein phosphatase PTEN: ptenb, ptena.
Phosphatidylinositol-3,4,5-trisphosphate <=> 1-Phosphatidyl-D-myo-inositol 4,5-bisphosphate. ATP + 1-Phosphatidyl-D-myo-inositol 4,5-bisphosphate <=> ADP + Phosphatidylinositol-3,4,5-trisphosphate (R04545, EC 2.7.1.153). Catalysed by phosphatidylinositol-4,5-bisphosphate 3-kinase catalytic subunit alpha/beta/delta: pik3cb (125248809), pik3ca (125256148), zgc:158659 (125259868), pik3cd (125259888); phosphatidylinositol-4,5-bisphosphate 3-kinase catalytic subunit gamma: pik3cg (125245103), si:rp71-17i16.5 (125260422).
D-Galactosyl-N-acetyl-D-galactosaminyl-(N-acetylneuraminyl)-D-galactosyl-D-glucosylceramide <=> N-Acetyl-D-galactosaminyl-(N-acetylneuraminyl)-D-galactosyl-D-glucosylceramide. D-Galactosyl-N-acetyl-D-galactosaminyl-(N-acetylneuraminyl)-D-galactosyl-D-glucosylceramide + H2O <=> N-Acetyl-D-galactosaminyl-(N-acetylneuraminyl)-D-galactosyl-D-glucosylceramide + D-Galactose (R04633, EC 3.2.1.23). Catalysed by beta-galactosidase: glb1.
N-Acetyl-D-galactosaminyl-(N-acetylneuraminyl)-D-galactosyl-D-glucosylceramide <=> GM3. N-Acetyl-D-galactosaminyl-(N-acetylneuraminyl)-D-galactosyl-D-glucosylceramide + H2O <=> GM3 + N-Acetyl-D-galactosamine (R04586, EC 3.2.1.52). Catalysed by hexosaminidase: hexa, hexb.
GM3 <=> Lactosylceramide. Lactosylceramide + N-Acetylneuraminate <=> GM3 + H2O (R03491, EC 3.2.1.18). Catalysed by sialidase-1: 125274740, 125274741; sialidase-2/3/4: neu4, 125252118, 125252119, 125252120, 125252276, 125253134, 125253343, 125261857, 125261858, 125261859.
21-Deoxycortisol <=> 11beta-Hydroxyprogesterone. 21-Deoxycortisol + [Oxidized NADPH---hemoprotein reductase] + H2O <=> 11beta-Hydroxyprogesterone + [Reduced NADPH---hemoprotein reductase] + Oxygen (R04852, EC 1.14.14.19). Catalysed by steroid 17alpha-monooxygenase / 17alpha-hydroxyprogesterone deacetylase: 125260617, cyp17a1, 125276972.
5-Hydroxyindoleacetaldehyde <=> 5-Hydroxyindoleacetate. 5-Hydroxyindoleacetaldehyde + NAD+ + H2O <=> 5-Hydroxyindoleacetate + H+ + NADH (R04903, EC 1.2.1.3). Catalysed by aldehyde dehydrogenase (NAD+): aldh3a1, aldh3a2a, aldh3a2b, 125267625, aldh16a1; aldehyde dehydrogenase family 9 member A1: aldh9a1b, aldh9a1a.1; aldehyde dehydrogenase family 7 member A1: aldh7a1.
5-Hydroxyindoleacetaldehyde <=> 5-Hydroxyindoleacetate. 5-Hydroxyindoleacetaldehyde + Oxygen + H2O <=> 5-Hydroxyindoleacetate + Hydrogen peroxide (R04904, EC 1.2.3.1). Catalysed by aldehyde oxidase: aox5, aox6.
5-Hydroxykynurenamine <=> 4,6-Dihydroxyquinoline. 5-Hydroxykynurenamine + H2O + Oxygen <=> 4,6-Dihydroxyquinoline + Ammonia + Hydrogen peroxide + H2O (R04908, EC 1.4.3.4). Catalysed by monoamine oxidase: si:ch211-127i16.2, maoa.
5-Hydroxykynurenamine <=> 5-Hydroxykynurenine. 5-Hydroxykynurenamine + CO2 <=> 5-Hydroxykynurenine (R04909, EC 4.1.1.28). Catalysed by aromatic-L-amino-acid/L-tryptophan decarboxylase: ddc.
Se-Methyl-L-selenocysteine <=> Methaneselenol. Se-Methyl-L-selenocysteine + H2O <=> Pyruvate + Ammonia + Methaneselenol (R09366, EC 4.4.1.1, 4.4.1.13). Catalysed by kynurenine---oxoglutarate transaminase / cysteine-S-conjugate beta-lyase / glutamine---phenylpyruvate transaminase: kyat1, 125273868; cystathionine gamma-lyase: 125273677, 125273678.
L-Selenocystathionine <=> Selenohomocysteine. L-Selenocystathionine + H2O <=> Selenohomocysteine + Ammonia + Pyruvate (R04941, EC 4.4.1.13). Catalysed by kynurenine---oxoglutarate transaminase / cysteine-S-conjugate beta-lyase / glutamine---phenylpyruvate transaminase: kyat1, 125273868.
Selenohomocysteine <=> L-Selenomethionine. Selenohomocysteine + 5-Methyltetrahydropteroyltri-L-glutamate <=> L-Selenomethionine + Tetrahydropteroyltri-L-glutamate (R09365, EC 2.1.1.13). Catalysed by 5-methyltetrahydrofolate--homocysteine methyltransferase: mtr.
L-Selenomethionine <=> Methaneselenol. L-Selenomethionine + H2O <=> Methaneselenol + Ammonia + 2-Oxobutanoate (R04770, EC 4.4.1.1). Catalysed by cystathionine gamma-lyase: 125273677, 125273678.
L-Selenomethionine <=> Selenomethionyl-tRNA(Met). ATP + L-Selenomethionine + tRNA(Met) <=> AMP + Diphosphate + Selenomethionyl-tRNA(Met) (R04773, EC 6.1.1.10). Catalysed by methionyl-tRNA synthetase: mars2 (125259159), mars1 (125273395).
D-Urobilinogen <=> Bilirubin beta-diglucuronide. Bilirubin beta-diglucuronide + 2 H2O + 3 Reduced acceptor <=> D-Urobilinogen + 2 D-Glucuronate + 3 Acceptor (R04979, EC 3.2.1.31). Catalysed by beta-glucuronidase: gusb.
GA1 <=> GA2. GA1 + H2O <=> GA2 + D-Galactose (R05112, EC 3.2.1.23). Catalysed by beta-galactosidase: glb1.
GA2 <=> Lactosylceramide. GA2 + H2O <=> Lactosylceramide + N-Acetyl-D-galactosamine (R03492, EC 3.2.1.52). Catalysed by hexosaminidase: hexa, hexb.
trans-3-Chloroacrylic acid <=> trans-3-Chloroallyl aldehyde. trans-3-Chloroallyl aldehyde + H2O <=> trans-3-Chloroacrylic acid + 2 H+ (R05237, EC 1.2.1.3). Catalysed by aldehyde dehydrogenase (NAD+): aldh3a1, aldh3a2a, aldh3a2b, 125267625, aldh16a1.
trans-3-Chloroallyl aldehyde <=> trans-3-Chloro-2-propene-1-ol. trans-3-Chloro-2-propene-1-ol + NAD+ <=> trans-3-Chloroallyl aldehyde + NADH + H+ (R05233, EC 1.1.1.1). Catalysed by S-(hydroxymethyl)glutathione dehydrogenase / alcohol dehydrogenase: adh5, 125259075, 125259077, adh8a, 125276549.
cis-3-Chloroacrylic acid <=> cis-3-Chloroallyl aldehyde. cis-3-Chloroallyl aldehyde + H2O <=> cis-3-Chloroacrylic acid + 2 H+ (R05238, EC 1.2.1.3). Catalysed by aldehyde dehydrogenase (NAD+): aldh3a1, aldh3a2a, aldh3a2b, 125267625, aldh16a1.
cis-3-Chloroallyl aldehyde <=> cis-3-Chloro-2-propene-1-ol. cis-3-Chloro-2-propene-1-ol + NAD+ <=> cis-3-Chloroallyl aldehyde + NADH + H+ (R05234, EC 1.1.1.1). Catalysed by S-(hydroxymethyl)glutathione dehydrogenase / alcohol dehydrogenase: adh5, 125259075, 125259077, adh8a, 125276549.
Chloroacetic acid <=> Chloroacetaldehyde. Chloroacetaldehyde + NAD+ + H2O <=> Chloroacetic acid + NADH + H+ (R05286, EC 1.2.1.3). Catalysed by aldehyde dehydrogenase (NAD+): aldh3a1, aldh3a2a, aldh3a2b, 125267625, aldh16a1.
cis-2-Chloro-4-carboxymethylenebut-2-en-1,4-olide <=> 2-Chloromaleylacetate. cis-2-Chloro-4-carboxymethylenebut-2-en-1,4-olide + H2O <=> 2-Chloromaleylacetate (R05511, EC 3.1.1.45). Catalysed by carboxymethylenebutenolidase: cmbl, 125258484.
Reduced riboflavin <=> Riboflavin. Reduced riboflavin + NADP+ <=> Riboflavin + NADPH + H+ (R05707, EC 1.5.1.30). Catalysed by biliverdin reductase / flavin reductase: blvrb.
1-Phosphatidyl-1D-myo-inositol 3,5-bisphosphate <=> 1-Phosphatidyl-1D-myo-inositol 3-phosphate. ATP + 1-Phosphatidyl-1D-myo-inositol 3-phosphate <=> ADP + 1-Phosphatidyl-1D-myo-inositol 3,5-bisphosphate (R05802, EC 2.7.1.150). Catalysed by 1-phosphatidylinositol-3-phosphate 5-kinase: pikfyve (125270362).
Sialyl-Tn antigen <=> Tn antigen. CMP-N-acetylneuraminate + Tn antigen <=> CMP + Sialyl-Tn antigen (R05911, EC 2.4.3.3). Catalysed by alpha-N-acetylgalactosaminide alpha-2,6-sialyltransferase (sialyltransferase 7A): st6galnac1.2, st6galnac1.1.
GT1aalpha <=> GD1a. CMP-N-acetylneuraminate + GD1a <=> CMP + GT1aalpha (R05945). Catalysed by N-acetylgalactosaminide alpha-2,6-sialyltransferase (sialyltransferase 7F): st6galnac6 (125253224).
GQ1balpha <=> GT1b. CMP-N-acetylneuraminate + GT1b <=> CMP + GQ1balpha (R05951). Catalysed by N-acetylgalactosaminide alpha-2,6-sialyltransferase (sialyltransferase 7F): st6galnac6.
GD1a <=> GM1b. CMP-N-acetylneuraminate + GM1b <=> CMP + GD1a (R05959, EC 2.4.3.7). Catalysed by N-acetylgalactosaminide alpha-2,6-sialyltransferase (sialyltransferase 7C): st6galnac3; N-acetylgalactosaminide alpha-2,6-sialyltransferase (sialyltransferase 7D): st6galnac4; N-acetylgalactosaminide alpha-2,6-sialyltransferase (sialyltransferase 7E): st6galnac5a (125251113), st6galnac5b (125280194); N-acetylgalactosaminide alpha-2,6-sialyltransferase (sialyltransferase 7F): st6galnac6.
Forssman antigen <=> Globoside. UDP-N-acetyl-D-galactosamine + Globoside <=> UDP + Forssman antigen (R05965, EC 2.4.1.88). Catalysed by globoside alpha-N-acetylgalactosaminyltransferase: 125266605, 125266608, 125270868, 125270877, 125270898, 125279747.
Forssman antigen <=> Globoside. H2O + Forssman antigen <=> N-Acetyl-D-galactosamine + Globoside (R05966, EC 3.2.1.49). Catalysed by alpha-N-acetylgalactosaminidase: naga (125245754).
L-Allothreonine <=> Glycine. L-Allothreonine <=> Glycine + Acetaldehyde (R06171, EC 4.1.2.48). Catalysed by threonine aldolase: tha1.
20-HETE <=> Arachidonate. Arachidonate + [Reduced NADPH---hemoprotein reductase] + Oxygen <=> 20-HETE + [Oxidized NADPH---hemoprotein reductase] + H2O (R07041, EC 1.14.14.80). Catalysed by long-chain fatty acid omega-monooxygenase: cyp2u1 (125271926).
11H-14,15-EETA <=> 15(S)-HPETE. 15(S)-HPETE <=> 11H-14,15-EETA (R07043, EC 1.14.14.1). Catalysed by cytochrome P450 family 2 subfamily J: 125271930, 125277848, 125277849, 125277850, 125277851, 125277854, 125277856.
15(S)-HPETE <=> Arachidonate. Arachidonate + Oxygen <=> 15(S)-HPETE (R01593, EC 1.13.11.33). Catalysed by arachidonate 15-lipoxygenase (second type) / 8-lipoxygenase (S-type): 125244160, 125244167, 125246017, 125246255, 125261560, 125261680, 125263302, 125265930, 125265931, 125268876.
15(S)-HPETE <=> (15S)-15-Hydroxy-5,8,11-cis-13-trans-eicosatetraenoate. 2 Glutathione + 15(S)-HPETE <=> Glutathione disulfide + (15S)-15-Hydroxy-5,8,11-cis-13-trans-eicosatetraenoate + H2O (R07035, EC 1.11.1.12). Catalysed by phospholipid-hydroperoxide glutathione peroxidase: gpx4b, gpx4a.
15(S)-HPETE <=> 15H-11,12-EETA (R07042, EC 1.14.14.1). Catalysed by cytochrome P450 family 2 subfamily J: 125271930, 125277848, 125277849, 125277850, 125277851, 125277854, 125277856.
15H-11,12-EETA <=> 11,12,15-THETA. 15H-11,12-EETA + H2O <=> 11,12,15-THETA (R07044, EC 1.14.14.1). Catalysed by cytochrome P450 family 2 subfamily J: 125271930, 125277848, 125277849, 125277850, 125277851, 125277854, 125277856.
11H-14,15-EETA <=> 11,14,15-THETA. 11H-14,15-EETA + H2O <=> 11,14,15-THETA (R07045, EC 1.14.14.1). Catalysed by cytochrome P450 family 2 subfamily J: 125271930, 125277848, 125277849, 125277850, 125277851, 125277854, 125277856.
19(S)-HETE <=> Arachidonate. Arachidonate + [Reduced NADPH---hemoprotein reductase] + Oxygen <=> 19(S)-HETE + [Oxidized NADPH---hemoprotein reductase] + H2O (R07046, EC 1.14.14.1, 1.14.14.80). Catalysed by cytochrome P450 family 2 subfamily J: 125271930, 125277848, 125277849, 125277850, 125277851, 125277854, 125277856; long-chain fatty acid omega-monooxygenase: cyp2u1.
9(10)-EpOME <=> Linoleate. Linoleate + Oxygen + NADPH + H+ <=> 9(10)-EpOME + NADP+ + H2O (R07055, EC 1.14.14.1). Catalysed by cytochrome P450 family 2 subfamily J: 125271930, 125277848, 125277849, 125277850, 125277851, 125277854, 125277856; cytochrome P450 family 3 subfamily A: 125269666, 125269683, 125269685, 125271550.
12(13)-EpOME <=> Linoleate. Linoleate + Oxygen + NADPH + H+ <=> 12(13)-EpOME + NADP+ + H2O (R07056, EC 1.14.14.1). Catalysed by cytochrome P450 family 2 subfamily J: 125271930, 125277848, 125277849, 125277850, 125277851, 125277854, 125277856; cytochrome P450 family 3 subfamily A: 125269666, 125269683, 125269685, 125271550.
1-(1-Alkenyl)-sn-glycero-3-phosphoethanolamine <=> O-1-Alk-1-enyl-2-acyl-sn-glycero-3-phosphoethanolamine. O-1-Alk-1-enyl-2-acyl-sn-glycero-3-phosphoethanolamine + H2O <=> 1-(1-Alkenyl)-sn-glycero-3-phosphoethanolamine + Carboxylate (R07379, EC 3.1.1.4). Catalysed by secretory phospholipase A2: proca1, pla2g3, pla2g10, pla2g12b, 125280058, 125280061, 125280062, 125280063; phospholipase B1, membrane-associated: plb1; cytosolic phospholipase A2: 125245073, 125246655, pla2g4aa, 125261869, 125261870, 125262001, 125266030, 125266031, 125266034, 125266162, 125266251, 125266252, 125266253, 125266254, 125266255, 125266256, 125266257, 125266258, 125266259, 125266261, 125266268, 125266277, 125266278, 125266279, 125266336, pla2g4f.2, pla2g4f.1, pla2g4ab; calcium-independent phospholipase A2: pla2g6; HRAS-like suppressor 3: 125258879, 125259348, 125274627.
1-(1-Alkenyl)-sn-glycero-3-phosphoethanolamine <=> 1-(1-Alkenyl)-sn-glycerol. 1-(1-Alkenyl)-sn-glycero-3-phosphoethanolamine + H2O <=> 1-(1-Alkenyl)-sn-glycerol + Ethanolamine phosphate (R07380, EC 3.1.4.-). Catalysed by ectonucleotide pyrophosphatase/phosphodiesterase family member 6: enpp6 (125266886).
1-(1-Alkenyl)-sn-glycero-3-phosphoethanolamine <=> 1-(1-Alkenyl)-sn-glycero-3-phosphate. 1-(1-Alkenyl)-sn-glycero-3-phosphoethanolamine + H2O <=> 1-(1-Alkenyl)-sn-glycero-3-phosphate + Ethanolamine (R07388, EC 3.1.4.39). Catalysed by ectonucleotide pyrophosphatase/phosphodiesterase family member 2: enpp2 (125244229), enpp2l (125276281); lysophospholipase D: gdpd1 (125248793), gdpd3b (125255618), gdpd3a (125275440).
4-Fluoromuconolactone <=> 2-Maleylacetate. 4-Fluoromuconolactone + H2O <=> 2-Maleylacetate + Hydrofluoric acid (R08121, EC 3.1.1.45). Catalysed by carboxymethylenebutenolidase: cmbl, 125258484.
9-cis-Retinol <=> 9-cis-Retinal. 9-cis-Retinol + NAD+ <=> 9-cis-Retinal + NADH + H+ (R08382, EC 1.1.1.315). Catalysed by 11-cis-retinol dehydrogenase / 3alpha-hydroxysteroid dehydrogenase: rdh5.

Name of this pathway: Metabolic pathways - Megalobrama amblycephala (Wuchang bream)
KEGG pathway mamb01100
